Glyoxylate and dicarboxylate metabolism in Cereibacter sphaeroides 2.4.1
Subsystem of No description (dengxiao01/model_contorl), a genome-scale metabolic model of Cereibacter sphaeroides 2.4.1. It holds 5 reactions and 6 genes.
The model file names no subsystems; reactions are grouped by the subsystem or pathway that their identifiers have in BiGG, VMH, KEGG or MetaCyc, so a group may be only a fragment of its pathway.

1. mnxr106546, EC 4.1.3.24
   acetyl-CoA + glyoxylate ⇌ (S)-malyl-CoA  (generic compartment 1)
   Genes: mcl1;RHOS4_03500;RSP_1771
   Rhea 16629, 16630; KEGG R00473; MetaNetX MNXR106546

2. mnxr112723, EC 1.3.1.85
   (2S)-ethylmalonyl-CoA + NADP(+) ⇌ (2E)-butenoyl-CoA + CO2 + NADPH  (generic compartment 1)
   Genes: ccr;RHOS4_25750;RSP_0960
   Rhea 28082, 28083; KEGG R09291; MetaNetX MNXR112723

3. mnxr112724, EC 5.4.99.63
   (2S)-methylsuccinyl-CoA ⇌ (2R)-ethylmalonyl-CoA  (generic compartment 1)
   Genes: ecm;meaA;RSP_0961
   Rhea 45576, 45577; KEGG R09292; MetaNetX MNXR112724

4. mnxr113370, EC 5.1.99.1
   (2S)-ethylmalonyl-CoA ⇌ (2R)-ethylmalonyl-CoA  (generic compartment 1)
   Genes: epi;RSP_0812
   Rhea 59728, 59729; KEGG R09979; MetaNetX MNXR113370

5. mnxr191183, EC 4.1.1.-, 4.1.1.39
   D-ribulose 1,5-bisphosphate + O2 ⇌ 2 H(+) + 2-phosphoglycolate + (2R)-3-phosphoglycerate  (generic compartment 1)
   Genes: cbbM;rbpL;RHOS4_33110;RSP_3271 or cbbL;RHOS4_28940;RSP_1282
   Rhea 36631, 36632; KEGG R03140; MetaNetX MNXR191183